# Cardiolipin Biosynthesis CL(10:0/16:0/16:0/18:1(11Z)) (PW005165)

Organism: Saccharomyces cerevisiae S288C
Source: YMDB

## Proteins
Probable 1-acyl-sn-glycerol-3-phosphate acyltransferase (SLC1, YDL052C, P33333); Glycerol-3-phosphate O-acyltransferase 1 (GPT1, YBL011W, P32784); Glycerol-3-phosphate O-acyltransferase 2 (GPT2, YKR067W, P36148); Lysophospholipid acyltransferase (ALE1, YOR175C, Q08548); CDP-diacylglycerol--glycerol-3-phosphate 3-phosphatidyltransferase (PGS1, YCL004W, P25578); Phosphatidate cytidylyltransferase (CDS1, YBR029C, P38221); Cardiolipin synthase (CRD1, YDL142C, Q07560); Lipase 5 (TGL5, YOR081C, Q12043); Lipase 4 (TGL4, YKR089C, P36165); Phosphatidylglycerophosphatase GEP4, mitochondrial (GEP4, YHR100C, P38812); Taz1p (N1NWI7); Cld1p (N1P9W4); Mitochondrial distribution and morphology protein 35 (MDM35, YKL053C-A, O60200); Mitochondrial distribution and morphology protein 10 (MDM10, YAL010C, P18409); Maintenance of mitochondrial morphology protein 1 (MMM1, YLL006W, P41800); Mitochondrial distribution and morphology protein 34 (MDM34, YGL219C, P53083); Phosphatidate cytidylyltransferase, mitochondrial (TAM41, YGR046W, P53230); Protein UPS1, mitochondrial (UPS1, YLR193C, Q05776); Lysophosphatidic acid:oleoyl-CoA acyltransferase 1 (LOA1, YPR139C, Q06508); Mitochondrial distribution and morphology protein 12 (MDM12, YOL009C, Q92328)

## Metabolites
Coenzyme A; Glycerol 3-phosphate; Pyrophosphate; LPA(16:0/0:0); Cytidine triphosphate; Palmityl-CoA; Dihydroxyacetone phosphate; Cytidine monophosphate; NADPH; NADP; hexadec-2-enoyl-CoA; palmitoyl-CoA; hydron; water; phosphate; PA(16:0/16:1(9Z)); CL(10:0/16:0/16:0/18:1(11Z)); 1-MLCL(0:0/10:0/16:0/16:0); 2-MLCL(10:0/16:0/16:0/0:0); CDP-DG(10:0/16:0); CDP-DG(16:0/18:1(11Z)); PA(10:0/16:0); PGP(16:0/16:0); PG(16:0/16:0); Glycerone phosphate

## Reactions of these enzymes among the pathway's metabolites
1. PA(10:0/16:0) + Hydrogen Ion + Cytidine triphosphate => Pyrophosphate + CDP-DG(10:0/16:0); enzyme: Phosphatidate cytidylyltransferase (CDS1), Phosphatidate cytidylyltransferase, mitochondrial (TAM41)
2. CDP-DG(10:0/16:0) + Glycerol 3-phosphate => PGP(16:0/16:0) + Hydrogen Ion + Cytidine monophosphate; enzyme: CDP-diacylglycerol--glycerol-3-phosphate 3-phosphatidyltransferase (PGS1)
3. PGP(16:0/16:0) + water => phosphate + PG(16:0/16:0); enzyme: Phosphatidylglycerophosphatase GEP4, mitochondrial (GEP4)
4. PG(16:0/16:0) + CDP-DG(16:0/18:1(11Z)) => Cytidine monophosphate + Hydrogen Ion + CL(10:0/16:0/16:0/18:1(11Z)); enzyme: Cardiolipin synthase (CRD1)
5. CL(10:0/16:0/16:0/18:1(11Z)) => 1-MLCL(0:0/10:0/16:0/16:0); enzyme: Cld1p (N1P9W4)
6. 2-MLCL(10:0/16:0/16:0/0:0) => CL(10:0/16:0/16:0/18:1(11Z)); enzyme: Taz1p (N1NWI7)